One subsystem of Path2Models BMID000000142720, a genome-scale metabolic model of Candidatus Carsonella ruddii HC isolate Thao2000: 2 reactions and 1 gene.
The model assigns no subsystems; reactions are grouped by the KEGG pathway of their KEGG reaction, so a group may be only a fragment of its pathway. Arrows are two-way because the pipeline did not curate directions.

reaction | equation | compartment | EC | gene rule | PMID
5,10-Methylenetetrahydrofolate:glycine hydroxymethyltransferase | (6R)-5,10-methylenetetrahydrofolate + H2O + glycine <-> L-serine + (6S)-5,6,7,8-tetrahydrofolate | intracellular | 2.1.2.1 | A353_RS00150 | -
L-Serine:glyoxylate aminotransferase | L-serine + glyoxylate <-> glycine + 3-hydroxypyruvate | intracellular | 2.6.1.45 | A353_RS00150 | -

Subsystem: Glyoxylate and dicarboxylate metabolism